# Cysteine and methionine metabolism - Sphingopyxis sp. 113P3
KEGG pathway sphp00270
Organism: Sphingopyxis sp. 113P3 (Prokaryotes > Bacteria > Alphaproteobacteria > Sphingopyxis)
Projected from a reference pathway through KEGG orthologs, so not all of it need apply to this organism.
Class: Metabolism > Amino acid metabolism

Cysteine and methionine are sulfur-containing amino acids. Cysteine is synthesized from serine through different pathways in different organism groups. In bacteria and plants, cysteine is converted from serine (via acetylserine) by transfer of hydrogen sulfide. In animals, methionine-derived homocysteine is used as sulfur source and its condensation product with serine (cystathionine) is converted to cysteine. Cysteine is metabolized to pyruvate in multiple routes. Methionine is an essential amino acid, which animals cannot synthesize. In bacteria and plants, methionine is synthesized from aspartate. S-Adenosylmethionine (SAM), synthesized from methionine and ATP, is a methyl group donor in many important transfer reactions including DNA methylation for regulation of gene expression. SAM may also be used to regenerate methionine in the methionine salvage pathway.

Cysteine biosynthesis, serine => cysteine (module M00021, complete in this genome):
Step 1: L-Serine <=> O-Acetyl-L-serine. L-Serine + Acetyl-CoA <=> O-Acetyl-L-serine + CoA (R00586, EC 2.3.1.30). Catalysed by serine O-acetyltransferase: LH20_07715.
Step 2: O-Acetyl-L-serine + Hydrogen sulfide => L-Cysteine. O-Acetyl-L-serine + Hydrogen sulfide <=> L-Cysteine + Acetate (R00897, EC 2.5.1.47). Catalysed by cysteine synthase: LH20_12505, LH20_14575.

Methionine biosynthesis, aspartate => homoserine => methionine (module M00017, partly present):
Step 1: L-Aspartate => 4-Phospho-L-aspartate. ATP + L-Aspartate <=> ADP + 4-Phospho-L-aspartate (R00480, EC 2.7.2.4). Catalysed by aspartate kinase: LH20_14340, LH20_15530.
Step 2: 4-Phospho-L-aspartate => L-Aspartate 4-semialdehyde. L-Aspartate 4-semialdehyde + Orthophosphate + NADP+ <=> 4-Phospho-L-aspartate + NADPH + H+ (R02291, EC 1.2.1.11). Catalysed by aspartate-semialdehyde dehydrogenase: LH20_16540.
Step 3: L-Aspartate 4-semialdehyde <=> L-Homoserine. L-Homoserine + NAD+ <=> L-Aspartate 4-semialdehyde + NADH + H+ (R01773, EC 1.1.1.3). Catalysed by homoserine dehydrogenase: LH20_17620. Alternatively: L-Homoserine + NADP+ <=> L-Aspartate 4-semialdehyde + NADPH + H+ (R01775, EC 1.1.1.3). Catalysed by homoserine dehydrogenase: LH20_17620.
Step 4: L-Homoserine <=> O-Succinyl-L-homoserine. Succinyl-CoA + L-Homoserine <=> CoA + O-Succinyl-L-homoserine (R01777, EC 2.3.1.46). Catalysed by homoserine O-acetyltransferase/O-succinyltransferase: metX (LH20_20765).
Step 5: O-Succinyl-L-homoserine => L-Cystathionine. Reaction R03260. No gene is listed for this step.
Step 6: From the product of step 3: L-Homoserine => O-Phospho-L-homoserine. Reaction R01771. No gene is listed for this step.
Step 7: O-Phospho-L-homoserine => L-Cystathionine. Reaction R13363. No gene is listed for this step.
Step 8: L-Cystathionine => L-Homocysteine. L-Cystathionine + H2O <=> L-Homocysteine + Ammonia + Pyruvate (R01286, EC 4.4.1.13). Catalysed by cysteine-S-conjugate beta-lyase: LH20_00600, LH20_19740, LH20_19935.
Step 9: L-Homocysteine => L-Methionine. 5-Methyltetrahydrofolate + L-Homocysteine <=> Tetrahydrofolate + L-Methionine (R00946, EC 2.1.1.13). Catalysed by 5-methyltetrahydrofolate--homocysteine methyltransferase: LH20_15725, LH20_15735. Alternatively: 5-Methyltetrahydropteroyltri-L-glutamate + L-Homocysteine <=> Tetrahydropteroyltri-L-glutamate + L-Methionine (R04405, EC 2.1.1.14). Catalysed by 5-methyltetrahydropteroyltriglutamate--homocysteine methyltransferase: LH20_07330.

Methionine degradation (module M00035, partly present):
Step 1: L-Methionine => S-Adenosyl-L-methionine. Orthophosphate + Diphosphate + S-Adenosyl-L-methionine <=> ATP + L-Methionine + H2O (R00177, EC 2.5.1.6). Catalysed by S-adenosylmethionine synthetase: LH20_01325.
Step 2: S-Adenosyl-L-methionine => S-Adenosyl-L-homocysteine. S-Adenosyl-L-methionine + DNA cytosine <=> S-Adenosyl-L-homocysteine + 5-Methylcytosine in DNA (R04858, EC 2.1.1.37). Catalysed by DNA (cytosine-5)-methyltransferase 1: LH20_04670, LH20_06760, LH20_17815.
Step 3: S-Adenosyl-L-homocysteine => L-Homocysteine. S-Adenosyl-L-homocysteine + H2O <=> Adenosine + L-Homocysteine (R00192, EC 3.13.2.1). Catalysed by adenosylhomocysteinase: LH20_16445.
Step 4: L-Serine + L-Homocysteine => L-Cystathionine. Reaction R01290. No gene is listed for this step.

Further reactions:
- 5'-Methylthioadenosine => 5-Methylthio-D-ribose. 5'-Methylthioadenosine + H2O <=> Adenine + 5-Methylthio-D-ribose (R01401, EC 3.2.2.9). Catalysed by adenosylhomocysteine nucleosidase: LH20_17480.
- 5'-Methylthioadenosine => S-Methyl-5-thio-D-ribose 1-phosphate. 5'-Methylthioadenosine + Orthophosphate <=> Adenine + S-Methyl-5-thio-D-ribose 1-phosphate (R01402, EC 2.4.2.28). Catalysed by purine-nucleoside/S-methyl-5'-thioadenosine phosphorylase / adenosine deaminase: LH20_02320.
- S-Adenosyl-L-homocysteine => S-Ribosyl-L-homocysteine. S-Adenosyl-L-homocysteine + H2O <=> S-Ribosyl-L-homocysteine + Adenine (R00194, EC 3.2.2.9). Catalysed by adenosylhomocysteine nucleosidase: LH20_17480.
- L-Methionine => Methanethiol. L-Methionine + H2O <=> Methanethiol + Ammonia + 2-Oxobutanoate (R00654, EC 4.4.1.11). Catalysed by methionine-gamma-lyase: LH20_02310.
- Methanethiol => L-Methionine. O-Acetyl-L-homoserine + Methanethiol <=> L-Methionine + Acetate (R00651, EC 2.5.1.49). Catalysed by O-acetylhomoserine (thiol)-lyase: LH20_11715.
- L-Homoserine => O-Acetyl-L-homoserine. Acetyl-CoA + L-Homoserine <=> CoA + O-Acetyl-L-homoserine (R01776, EC 2.3.1.31). Catalysed by homoserine O-acetyltransferase/O-succinyltransferase: metX.
- O-Acetyl-L-homoserine => L-Homocysteine. O-Acetyl-L-homoserine + Hydrogen sulfide <=> L-Homocysteine + Acetate (R01287, EC 2.5.1.49). Catalysed by O-acetylhomoserine (thiol)-lyase: LH20_11715.
- O-Acetyl-L-homoserine => L-Homocysteine. O-Acetyl-L-homoserine + Thiosulfate + Thioredoxin + H+ <=> L-Homocysteine + Sulfite + Thioredoxin disulfide + Acetate (R02026). Catalysed by O-acetylhomoserine (thiol)-lyase: LH20_11715.
- 2-Oxobutanoate <=> (S)-2-Aminobutanoate. (S)-2-Aminobutanoate + 2-Oxoglutarate <=> 2-Oxobutanoate + L-Glutamate (R10991, EC 2.6.1.42). Catalysed by branched-chain amino acid aminotransferase: LH20_15670.
- (S)-2-Aminobutanoate => gamma-L-Glutamyl-L-2-aminobutyrate. ATP + L-Glutamate + (S)-2-Aminobutanoate <=> ADP + Orthophosphate + gamma-L-Glutamyl-L-2-aminobutyrate (R10993, EC 6.3.2.2). Catalysed by glutamate---cysteine ligase: LH20_00240.
- O-Succinyl-L-homoserine => L-Homocysteine. O-Succinyl-L-homoserine + Hydrogen sulfide <=> L-Homocysteine + Succinate (R01288, EC 2.5.1.-). Catalysed by O-succinylhomoserine sulfhydrylase: LH20_12290.
- L-Cysteine <=> Pyruvate. L-Cysteine + H2O <=> Hydrogen sulfide + Pyruvate + Ammonia (R00782, EC 4.4.1.13). Catalysed by cysteine-S-conjugate beta-lyase: LH20_00600, LH20_19740, LH20_19935.
- 3-Sulfino-L-alanine => 3-Sulfinylpyruvate. 3-Sulfino-L-alanine + 2-Oxoglutarate <=> 3-Sulfinylpyruvate + L-Glutamate (R02619, EC 2.6.1.1). Catalysed by aspartate aminotransferase: LH20_02160, LH20_14080.
- Mercaptopyruvate => Pyruvate. Mercaptopyruvate + Thioredoxin <=> Hydrogen sulfide + Pyruvate + Thioredoxin disulfide (R03105, EC 2.8.1.2). Catalysed by thiosulfate/3-mercaptopyruvate sulfurtransferase: sseA (LH20_00590).
- L-Cysteine <=> Mercaptopyruvate. L-Cysteine + 2-Oxoglutarate <=> Mercaptopyruvate + Glutamate (R00896, EC 2.6.1.1). Catalysed by aspartate aminotransferase: LH20_02160, LH20_14080.
- L-Cysteate <=> 3-Sulfopyruvate. L-Cysteate + 2-Oxoglutarate <=> 3-Sulfopyruvate + L-Glutamate (R02433, EC 2.6.1.1). Catalysed by aspartate aminotransferase: LH20_02160, LH20_14080.
- L-Cystine => Thiocysteine. L-Cystine + H2O <=> Pyruvate + Ammonia + Thiocysteine (R02408, EC 4.4.1.13). Catalysed by cysteine-S-conjugate beta-lyase: LH20_00600, LH20_19740, LH20_19935.
- L-Serine => Dehydroalanine. L-Serine <=> Dehydroalanine + H2O (R00590, EC 4.3.1.17). Catalysed by L-serine dehydratase: LH20_03865, LH20_15415.
- O-Phospho-L-serine <=> 3-Phosphonooxypyruvate. O-Phospho-L-serine + 2-Oxoglutarate <=> 3-Phosphonooxypyruvate + L-Glutamate (R04173, EC 2.6.1.52). Catalysed by phosphoserine aminotransferase: LH20_01565.
- 3-Phosphonooxypyruvate <=> 3-Phospho-D-glycerate. 3-Phospho-D-glycerate + NAD+ <=> 3-Phosphonooxypyruvate + NADH + H+ (R01513, EC 1.1.1.95). Catalysed by D-3-phosphoglycerate dehydrogenase / 2-oxoglutarate reductase: LH20_01560.
- O-Phospho-L-serine => L-Cysteine. O-Phospho-L-serine + Hydrogen sulfide <=> L-Cysteine + Orthophosphate (R07274, EC 2.5.1.47). Catalysed by cysteine synthase: LH20_12505, LH20_14575.
- L-Methionine S-oxide => L-Methionine. L-Methionine + Thioredoxin disulfide + H2O <=> L-Methionine S-oxide + Thioredoxin (R02025, EC 1.8.4.14). Catalysed by L-methionine (R)-S-oxide reductase: LH20_15315.
- (2R)-3-Sulfolactate <=> 3-Sulfopyruvate. (2R)-3-Sulfolactate + NAD+ <=> 3-Sulfopyruvate + NADH + H+ (R07136, EC 1.1.1.37). Catalysed by malate dehydrogenase: LH20_16175.

Compounds on the reference map, across all species:
S-Adenosyl-L-methionine; S-Adenosyl-L-homocysteine; Pyruvate; L-Alanine; L-Aspartate; Glutathione; Sulfate; L-Serine; L-Methionine; Sulfite; L-Cysteine; 2-Oxobutanoate; L-Homocysteine; 5'-Methylthioadenosine; 3-Phospho-D-glycerate; L-Homoserine; Hydrogen sulfide; Methanethiol; L-Aspartate 4-semialdehyde; L-Cystine; L-Cysteate; 3-Sulfino-L-alanine; D-Cysteine; Mercaptopyruvate; O-Acetyl-L-serine; O-Phospho-L-serine; O-Acetyl-L-homoserine; O-Succinyl-L-homoserine; S-Adenosylmethioninamine; 4-Methylthio-2-oxobutanoic acid; 1-Aminocyclopropane-1-carboxylate; L-Homocystine; Thiocysteine; Dehydroalanine; L-Cystathionine; (S)-2-Aminobutanoate; L-Methionine S-oxide; 4-Phospho-L-aspartate; 5-Methylthio-D-ribose; N-Formylmethionine; 3-Phosphonooxypyruvate; S-Inosyl-L-homocysteine; S-Ribosyl-L-homocysteine; S-Methyl-5-thio-D-ribose 1-phosphate; S-Methyl-5-thio-D-ribulose 1-phosphate; Nicotianamine; Aminoacyl-L-methionine; S-Glutathionyl-L-cysteine; 3-Sulfinylpyruvate; 3-Sulfopyruvate; 3-Mercaptolactate; S-Sulfo-L-cysteine; Ethylene; 3-(Methylthio)propanoate; Sulfur dioxide; 1-Deoxy-D-xylulose 5-phosphate; HSO3-; (S)-3-Sulfolactate; (2R)-3-Sulfolactate; 1,2-Dihydroxy-5-(methylthio)pent-1-en-3-one; 2,3-Diketo-5-methylthiopentyl-1-phosphate; 2-Hydroxy-3-keto-5-methylthiopentenyl-1-phosphate; N-Acyl-L-homoserine lactone; 5'-S-Methyl-5'-thioinosine; gamma-L-Glutamyl-L-2-aminobutyrate; Ophthalmate; S-Methyl-1-thio-D-xylulose 5-phosphate

Modules complete in this genome:
- Cysteine biosynthesis, serine => cysteine (M00021)

Related pathways:
- Glycolysis / Gluconeogenesis; Alanine, aspartate and glutamate metabolism; Glycine, serine and threonine metabolism; Valine, leucine and isoleucine biosynthesis; Taurine and hypotaurine metabolism; Glutathione metabolism; Pyruvate metabolism; Propanoate metabolism; Pantothenate and CoA biosynthesis; Terpenoid backbone biosynthesis; Sulfur metabolism
